Folate Metabolism in Escherichia coli str. K-12 substr. MG1655
Subsystem of iteration3_140601_iDMisotopomer_WTEColi_113C80_U13C20_01_OxicWtGlc (dmccloskey/SBaaS), a genome-scale metabolic model of Escherichia coli str. K-12 substr. MG1655. It holds 11 reactions and 10 genes.

reaction | equation | compartment | EC | gene rule | PMID
GCALDD: Glycolaldehyde dehydrogenase | NAD+ + H2O + Glycolaldehyde -> NADH + 2 H+ + Glycolate | cytosol | 1.2.1.21 | aldA [b1415] | -
FOMETRi: Aminomethyltransferase | H+ + 5-Formyltetrahydrofolate -> H2O + 5,10-Methenyltetrahydrofolate | cytosol | 2.1.2.10 | fau [b2912] | -
MTHFC: methenyltetrahydrofolate cyclohydrolase | H2O + 5,10-Methenyltetrahydrofolate -> 10-Formyltetrahydrofolate + H+ | cytosol | 1.5.1.15, 3.5.4.9 | folD [b0529] | -
FTHFD: formyltetrahydrofolate deformylase | H2O + 10-Formyltetrahydrofolate -> 5,6,7,8-Tetrahydrofolate + H+ + Formate | cytosol | 3.5.1.10 | purU [b1232] | -
FTHFLi: formate-tetrahydrofolate ligase | 5,6,7,8-Tetrahydrofolate + ATP + Formate -> ADP + 10-Formyltetrahydrofolate + Phosphate | cytosol | 6.3.4.3 | - | -
MTHFC_reverse | 10-Formyltetrahydrofolate + H+ -> H2O + 5,10-Methenyltetrahydrofolate | cytosol | - | folD [b0529] | -
THFAT: Tetrahydrofolate aminomethyltransferase | H2O + 5,10-Methenyltetrahydrofolate -> H+ + 5-Formyltetrahydrofolate | cytosol | 2.1.2.10 | glyA [b2551] | -
MTHFD_reverse | NADPH + 5,10-Methenyltetrahydrofolate -> NADP+ + 5,10-Methylenetetrahydrofolate | cytosol | - | folD [b0529] | -
MTHFD: methylenetetrahydrofolate dehydrogenase (NADP) | NADP+ + 5,10-Methylenetetrahydrofolate -> NADPH + 5,10-Methenyltetrahydrofolate | cytosol | 1.5.1.5 | folD [b0529] | -
MTHFR2: 5,10-methylenetetrahydrofolate reductase (NADH) | NADH + 5,10-Methylenetetrahydrofolate + 2 H+ -> 5-Methyltetrahydrofolate + NAD+ | cytosol | 1.5.1.20 | metF [b3941] | -
GLYCL: Glycine Cleavage System | 5,6,7,8-Tetrahydrofolate + NAD+ + Glycine -> Ammonium + NADH + 5,10-Methylenetetrahydrofolate + CO2 | cytosol | 1.4.4.2, 1.8.1.4, 2.1.2.10 | gcvH [b2904] and gcvP [b2903] and gcvT [b2905] and lpd [b0116] | -

Genes: fau, purU, aldA, gcvH, gcvP, gcvT, lpd, folD, metF, glyA